Pyruvate metabolism in an organism or community that the file does not name
Subsystem of SRR9222407.asm1 (Gibbons-Lab/2021_microbiome_course_data), a genome-scale metabolic model of an organism or community that the file does not name. It holds 22 reactions and 45 genes.
The model file names no subsystems; reactions are grouped by the subsystem or pathway that their identifiers have in BiGG, VMH, KEGG or MetaCyc, so a group may be only a fragment of its pathway.

1. AADb
   Acetate + ATP <-> Acetyl-adenylate + Diphosphate  (cytosol)
   Genes: k141_1652_11

2. AADa
   Acetyl-adenylate + CoA <-> Acetyl-CoA + AMP  (cytosol)
   Genes: k141_1652_11

3. Acetaldehyde dehydrogenase (acetylating), EC 1.2.1.10
   Acetaldehyde + CoA + NAD+ <-> Acetyl-CoA + H+ + NADH  (cytosol)
   Genes: k141_2272_14 or k141_239_3 or k141_2847_10

4. Phosphotransacetylase, EC 2.3.1.8
   Acetyl-CoA + Phosphate <-> Acetyl phosphate + CoA  (cytosol)
   Genes: k141_2182_3 or k141_3125_5 or k141_961_7

5. Acetate kinase, EC 2.7.2.1, 2.7.2.15
   Acetate + ATP <-> Acetyl phosphate + ADP  (cytosol)
   Genes: k141_1358_1 or k141_3125_6 or k141_52_39 or k141_961_8

6. Succinyl-CoA:acetate CoA transferase, EC 2.8.3.18
   Acetate + Succinyl-CoA <-> Acetyl-CoA + Succinate  (cytosol)
   Genes: k141_35_8

7. 2-alpha-Hydroxyethylthiamine diphosphate lipoamide
   Hydroxy ethyl Thiamin diphosphate + Lipoamide <-> S-Acetyldihydrolipoamide + Thiamine diphosphate  (cytosol)
   Genes: k141_2272_24

8. Acetyl-CoA synthetase, EC 6.2.1.1
   Acetate + ATP + CoA -> Acetyl-CoA + AMP + Diphosphate  (cytosol)
   Genes: k141_160_9 or k141_1652_11 or k141_2329_2

9. Alcohol dehydrogenase (L-lactaldehyde), EC 1.1.1.21, 1.1.1.6, 1.1.1.78
   L-Lactaldehyde + NAD+ <-> H+ + Methylglyoxal + NADH  (cytosol)
   Genes: k141_2524_2

10. MLG
   Reduced glutathione + H+ + Methylglyoxal -> S-lactoyl-glutathione  (cytosol)
   Genes: k141_130_2

11. SLGH
   H2O + S-lactoyl-glutathione -> Reduced glutathione + 2 H+ + D-Lactate  (cytosol)
   Genes: k141_22_5

12. D-Lactaldehyde NAD+ oxidoreductase (glutathione-formylating)
   Reduced glutathione + D-Lactaldehyde + NAD+ <-> H+ + (R)-S-Lactoylglutathione + NADH  (cytosol)
   Genes: k141_1033_2

13. D-lactate dehydrogenase, EC 1.1.1.28
   D-Lactate + NAD+ <-> H+ + NADH + Pyruvate  (cytosol)
   Genes: k141_3001_1 or k141_942_27

14. Pyruvate formate lyase, EC 2.3.1.54
   CoA + Pyruvate -> Acetyl-CoA + Formate  (cytosol)
   Genes: k141_1653_26 or k141_1667_17 or (k141_1127_2 and k141_1653_26) or (k141_1653_26 and k141_1653_27) or (k141_1653_26 and k141_192_70) or (k141_1667_17 and k141_1667_18) or (k141_1667_17 and k141_180_4) or (k141_180_4 and k141_180_5) or (k141_1667_17 and k141_180_4 and k141_180_5)

15. Pyruvate flavodoxin oxidoreductase, EC 1.2.7.-, 1.2.7.1
   CoA + Flavodoxin (oxidized) - obsolete + H+ + Pyruvate -> Acetyl-CoA + CO2 + Flavodoxin (reduced) - obsolete  (cytosol)
   Genes: (k141_266_1 and k141_89_3) or (k141_2772_6 and k141_89_3)

16. Pyruvate oxidase
   H+ + O2 + Phosphate + Pyruvate -> Acetyl phosphate + CO2 + Hydrogen peroxide  (cytosol)
   Genes: k141_2976_42

17. Aldose reductase (acetol)
   Acetol cytosol + H+ + NADPH -> (S)-Propane-1,2-diol + NADP+  (cytosol)
   Genes: k141_1380_1 or k141_89_5

18. Sodium transport out via ABC system, EC 3.6.3.15, 3.6.3.7
   ATP [cytosol] + H2O [cytosol] + Sodium [cytosol] -> ADP [cytosol] + H+ [cytosol] + Sodium [extracellular space] + Phosphate [cytosol]
   Genes: k141_2396_4 or (k141_125_7 and k141_125_8)

19. Oxaloacetate decarboxylase, EC 1.1.1.38, 1.1.1.40, 4.1.1.3
   H+ + Oxaloacetate -> CO2 + Pyruvate  (cytosol)
   Genes: k141_2182_3 or (k141_1351_6 and k141_892_36) or (k141_3055_1 and k141_892_36)

20. Oxaloacetate decarboxylase sodium pump
   H+ [cytosol] + 2 Sodium [cytosol] + Oxaloacetate [cytosol] -> CO2 [cytosol] + 2 Sodium [periplasm] + Pyruvate [cytosol]
   Genes: k141_1351_6 and k141_892_36

21. Alcohol dehydrogenase  reverse rxn  acetaldehyde   ethanol, EC 1.1.1.1, 1.1.1.71
   Acetaldehyde + H+ + NADH <-> Ethanol + NAD+  (cytosol)
   Genes: k141_1033_2 or k141_239_3 or k141_291_1

22. Alcohol dehydrogenase (ethanol), EC 1.1.1.1, 1.1.1.71
   Ethanol + NAD+ <-> Acetaldehyde + H+ + NADH  (cytosol)
   Genes: k141_1033_2 or k141_2067_11 or k141_2189_3 or k141_21_12 or k141_239_3 or k141_2847_10